One subsystem of Model Exported from COBRA Toolbox (emilpaulitz/PCM), a genome-scale metabolic model of an organism or community that the file does not name: 4 reactions and 4 genes.

- NADP+ + Arogenate -> NADPH + CO2, carbon dioxide + L-Tyrosine in the chloroplast. L-arogenate:NADP+ oxidoreductase (EC 1.3.1.78), encoded by ATBla_1_1G24490. Rhea 15417, 15418; KEGG R00733; MetaNetX MNXR106659.
- Chorismate <-> Prephenate in the chloroplast. Chorismate pyruvatemutase (EC 5.4.99.5), encoded by ATBla_1_3G38100. Rhea 13897, 13898; KEGG R01715; MetaNetX MNXR153200.
- alpha-Ketoglutarate, 2-Oxoglutarate + Arogenate <-> Glutamate + Prephenate in the chloroplast. L-arogenate:2-oxoglutarate aminotransferase (EC 2.6.1.79), encoded by ATBla_1_2G22170. Rhea 22880, 22881; KEGG R07276; MetaNetX MNXR149850.
- Oxaloacetate + Arogenate <-> Aspartate + Prephenate in the chloroplast. L-arogenate:2-oxoglutarate aminotransferase (EC 2.6.1.57, 2.6.1.78), encoded by At2g22250. Rhea 20445, 20446; KEGG R01731; MetaNetX MNXR147400. Imported from aragem model, gpr from Uniprot

Genes: ATBla_1_1G24490, ATBla_1_3G38100, ATBla_1_2G22170, At2g22250

Subsystem: MetaCyc:L-tyrosine biosynthesis II